Reactions with no subsystem in Saccharomyces cerevisiae S288C (part 15 of 132)
Subsystem of modelSCE_Amylase (edkerk/pcSecYeastSpecies), a genome-scale metabolic model of Saccharomyces cerevisiae S288C. It holds 21266 reactions and 874 genes.

2720. YGR216C_GPI_the lipid moiety is further changed to ceramide consisting of PHS with a hydroxy-C26 fatty acid_Cwh43p_Gpi7p_Mcd4p_complex (YGR216C_GPIRV_sec_Cwh43p_Gpi7p_Mcd4p_complex)
   ceramide-3 (C26) + YGR216C_GPI_G4 -> diglyceride (1-26:0, 2-16:0) + YGR216C_GPI_G5  (endoplasmic reticulum)

2721. YGR216C_GPI_removes a PEtN on the second mannose_Ted1p (YGR216C_GPIRVI_sec_Ted1p_complex)
   H2O + YGR216C_GPI_G5 -> O-phosphoethanolamine + YGR216C_GPI_G6  (endoplasmic reticulum)

2722. YJL062W_GPI_the lipid moiety is further changed to ceramide consisting of PHS with a hydroxy-C26 fatty acid_Cwh43p_Gpi7p_Mcd4p_complex (YJL062W_GPIRV_sec_Cwh43p_Gpi7p_Mcd4p_complex)
   ceramide-3 (C26) + YJL062W_GPI_G4 -> diglyceride (1-26:0, 2-16:0) + YJL062W_GPI_G5  (endoplasmic reticulum)

2723. YJL062W_GPI_removes a PEtN on the second mannose_Ted1p (YJL062W_GPIRVI_sec_Ted1p_complex)
   H2O + YJL062W_GPI_G5 -> O-phosphoethanolamine + YJL062W_GPI_G6  (endoplasmic reticulum)

2724. YJL091C_GPI_the lipid moiety is further changed to ceramide consisting of PHS with a hydroxy-C26 fatty acid_Cwh43p_Gpi7p_Mcd4p_complex (YJL091C_GPIRV_sec_Cwh43p_Gpi7p_Mcd4p_complex)
   ceramide-3 (C26) + YJL091C_GPI_G4 -> diglyceride (1-26:0, 2-16:0) + YJL091C_GPI_G5  (endoplasmic reticulum)

2725. YJL091C_GPI_removes a PEtN on the second mannose_Ted1p (YJL091C_GPIRVI_sec_Ted1p_complex)
   H2O + YJL091C_GPI_G5 -> O-phosphoethanolamine + YJL091C_GPI_G6  (endoplasmic reticulum)

2726. YJR013W_GPI_the lipid moiety is further changed to ceramide consisting of PHS with a hydroxy-C26 fatty acid_Cwh43p_Gpi7p_Mcd4p_complex (YJR013W_GPIRV_sec_Cwh43p_Gpi7p_Mcd4p_complex)
   ceramide-3 (C26) + YJR013W_GPI_G4 -> diglyceride (1-26:0, 2-16:0) + YJR013W_GPI_G5  (endoplasmic reticulum)

2727. YJR013W_GPI_removes a PEtN on the second mannose_Ted1p (YJR013W_GPIRVI_sec_Ted1p_complex)
   H2O + YJR013W_GPI_G5 -> O-phosphoethanolamine + YJR013W_GPI_G6  (endoplasmic reticulum)

2728. YKL165C_GPI_the lipid moiety is further changed to ceramide consisting of PHS with a hydroxy-C26 fatty acid_Cwh43p_Gpi7p_Mcd4p_complex (YKL165C_GPIRV_sec_Cwh43p_Gpi7p_Mcd4p_complex)
   ceramide-3 (C26) + YKL165C_GPI_G4 -> diglyceride (1-26:0, 2-16:0) + YKL165C_GPI_G5  (endoplasmic reticulum)

2729. YKL165C_GPI_removes a PEtN on the second mannose_Ted1p (YKL165C_GPIRVI_sec_Ted1p_complex)
   H2O + YKL165C_GPI_G5 -> O-phosphoethanolamine + YKL165C_GPI_G6  (endoplasmic reticulum)

2730. YLL031C_GPI_the lipid moiety is further changed to ceramide consisting of PHS with a hydroxy-C26 fatty acid_Cwh43p_Gpi7p_Mcd4p_complex (YLL031C_GPIRV_sec_Cwh43p_Gpi7p_Mcd4p_complex)
   ceramide-3 (C26) + YLL031C_GPI_G4 -> diglyceride (1-26:0, 2-16:0) + YLL031C_GPI_G5  (endoplasmic reticulum)

2731. YLL031C_GPI_removes a PEtN on the second mannose_Ted1p (YLL031C_GPIRVI_sec_Ted1p_complex)
   H2O + YLL031C_GPI_G5 -> O-phosphoethanolamine + YLL031C_GPI_G6  (endoplasmic reticulum)

2732. YMR006C_GPI_the lipid moiety is further changed to ceramide consisting of PHS with a hydroxy-C26 fatty acid_Cwh43p_Gpi7p_Mcd4p_complex (YMR006C_GPIRV_sec_Cwh43p_Gpi7p_Mcd4p_complex)
   ceramide-3 (C26) + YMR006C_GPI_G4 -> diglyceride (1-26:0, 2-16:0) + YMR006C_GPI_G5  (endoplasmic reticulum)

2733. YMR006C_GPI_removes a PEtN on the second mannose_Ted1p (YMR006C_GPIRVI_sec_Ted1p_complex)
   H2O + YMR006C_GPI_G5 -> O-phosphoethanolamine + YMR006C_GPI_G6  (endoplasmic reticulum)

2734. YMR008C_GPI_the lipid moiety is further changed to ceramide consisting of PHS with a hydroxy-C26 fatty acid_Cwh43p_Gpi7p_Mcd4p_complex (YMR008C_GPIRV_sec_Cwh43p_Gpi7p_Mcd4p_complex)
   ceramide-3 (C26) + YMR008C_GPI_G4 -> diglyceride (1-26:0, 2-16:0) + YMR008C_GPI_G5  (endoplasmic reticulum)

2735. YMR008C_GPI_removes a PEtN on the second mannose_Ted1p (YMR008C_GPIRVI_sec_Ted1p_complex)
   H2O + YMR008C_GPI_G5 -> O-phosphoethanolamine + YMR008C_GPI_G6  (endoplasmic reticulum)

2736. YNL038W_GPI_the lipid moiety is further changed to ceramide consisting of PHS with a hydroxy-C26 fatty acid_Cwh43p_Gpi7p_Mcd4p_complex (YNL038W_GPIRV_sec_Cwh43p_Gpi7p_Mcd4p_complex)
   ceramide-3 (C26) + YNL038W_GPI_G4 -> diglyceride (1-26:0, 2-16:0) + YNL038W_GPI_G5  (endoplasmic reticulum)

2737. YNL038W_GPI_removes a PEtN on the second mannose_Ted1p (YNL038W_GPIRVI_sec_Ted1p_complex)
   H2O + YNL038W_GPI_G5 -> O-phosphoethanolamine + YNL038W_GPI_G6  (endoplasmic reticulum)

2738. YOL011W_GPI_the lipid moiety is further changed to ceramide consisting of PHS with a hydroxy-C26 fatty acid_Cwh43p_Gpi7p_Mcd4p_complex (YOL011W_GPIRV_sec_Cwh43p_Gpi7p_Mcd4p_complex)
   ceramide-3 (C26) + YOL011W_GPI_G4 -> diglyceride (1-26:0, 2-16:0) + YOL011W_GPI_G5  (endoplasmic reticulum)

2739. YOL011W_GPI_removes a PEtN on the second mannose_Ted1p (YOL011W_GPIRVI_sec_Ted1p_complex)
   H2O + YOL011W_GPI_G5 -> O-phosphoethanolamine + YOL011W_GPI_G6  (endoplasmic reticulum)

2740. YOR149C_GPI_the lipid moiety is further changed to ceramide consisting of PHS with a hydroxy-C26 fatty acid_Cwh43p_Gpi7p_Mcd4p_complex (YOR149C_GPIRV_sec_Cwh43p_Gpi7p_Mcd4p_complex)
   ceramide-3 (C26) + YOR149C_GPI_G4 -> diglyceride (1-26:0, 2-16:0) + YOR149C_GPI_G5  (endoplasmic reticulum)

2741. YOR149C_GPI_removes a PEtN on the second mannose_Ted1p (YOR149C_GPIRVI_sec_Ted1p_complex)
   H2O + YOR149C_GPI_G5 -> O-phosphoethanolamine + YOR149C_GPI_G6  (endoplasmic reticulum)

2742. YPL076W_GPI_the lipid moiety is further changed to ceramide consisting of PHS with a hydroxy-C26 fatty acid_Cwh43p_Gpi7p_Mcd4p_complex (YPL076W_GPIRV_sec_Cwh43p_Gpi7p_Mcd4p_complex)
   ceramide-3 (C26) + YPL076W_GPI_G4 -> diglyceride (1-26:0, 2-16:0) + YPL076W_GPI_G5  (endoplasmic reticulum)

2743. YPL076W_GPI_removes a PEtN on the second mannose_Ted1p (YPL076W_GPIRVI_sec_Ted1p_complex)
   H2O + YPL076W_GPI_G5 -> O-phosphoethanolamine + YPL076W_GPI_G6  (endoplasmic reticulum)

2744. YPL175W_GPI_the lipid moiety is further changed to ceramide consisting of PHS with a hydroxy-C26 fatty acid_Cwh43p_Gpi7p_Mcd4p_complex (YPL175W_GPIRV_sec_Cwh43p_Gpi7p_Mcd4p_complex)
   ceramide-3 (C26) + YPL175W_GPI_G4 -> diglyceride (1-26:0, 2-16:0) + YPL175W_GPI_G5  (endoplasmic reticulum)

2745. YPL175W_GPI_removes a PEtN on the second mannose_Ted1p (YPL175W_GPIRVI_sec_Ted1p_complex)
   H2O + YPL175W_GPI_G5 -> O-phosphoethanolamine + YPL175W_GPI_G6  (endoplasmic reticulum)

2746. YCR017C_GPI_the lipid moiety is further changed to ceramide consisting of PHS with a hydroxy-C26 fatty acid_Cwh43p_Gpi7p_Mcd4p_complex (YCR017C_GPIRV_sec_Cwh43p_Gpi7p_Mcd4p_complex)
   ceramide-3 (C26) + YCR017C_GPI_G4 -> diglyceride (1-26:0, 2-16:0) + YCR017C_GPI_G5  (endoplasmic reticulum)

2747. YCR017C_GPI_removes a PEtN on the second mannose_Ted1p (YCR017C_GPIRVI_sec_Ted1p_complex)
   H2O + YCR017C_GPI_G5 -> O-phosphoethanolamine + YCR017C_GPI_G6  (endoplasmic reticulum)

2748. YDR331W_DSB_GPI_the lipid moiety is further changed to ceramide consisting of PHS with a hydroxy-C26 fatty acid_Cwh43p_Gpi7p_Mcd4p_complex (YDR331W_GPIRV_sec_Cwh43p_Gpi7p_Mcd4p_complex)
   ceramide-3 (C26) + YDR331W_DSB_GPI_G4 -> diglyceride (1-26:0, 2-16:0) + YDR331W_DSB_GPI_G5  (endoplasmic reticulum)

2749. YDR331W_DSB_GPI_removes a PEtN on the second mannose_Ted1p (YDR331W_GPIRVI_sec_Ted1p_complex)
   H2O + YDR331W_DSB_GPI_G5 -> O-phosphoethanolamine + YDR331W_DSB_GPI_G6  (endoplasmic reticulum)

2750. YDR434W_GPI_the lipid moiety is further changed to ceramide consisting of PHS with a hydroxy-C26 fatty acid_Cwh43p_Gpi7p_Mcd4p_complex (YDR434W_GPIRV_sec_Cwh43p_Gpi7p_Mcd4p_complex)
   ceramide-3 (C26) + YDR434W_GPI_G4 -> diglyceride (1-26:0, 2-16:0) + YDR434W_GPI_G5  (endoplasmic reticulum)

2751. YDR434W_GPI_removes a PEtN on the second mannose_Ted1p (YDR434W_GPIRVI_sec_Ted1p_complex)
   H2O + YDR434W_GPI_G5 -> O-phosphoethanolamine + YDR434W_GPI_G6  (endoplasmic reticulum)

2752. YFL025C_GPI_the lipid moiety is further changed to ceramide consisting of PHS with a hydroxy-C26 fatty acid_Cwh43p_Gpi7p_Mcd4p_complex (YFL025C_GPIRV_sec_Cwh43p_Gpi7p_Mcd4p_complex)
   ceramide-3 (C26) + YFL025C_GPI_G4 -> diglyceride (1-26:0, 2-16:0) + YFL025C_GPI_G5  (endoplasmic reticulum)

2753. YFL025C_GPI_removes a PEtN on the second mannose_Ted1p (YFL025C_GPIRVI_sec_Ted1p_complex)
   H2O + YFL025C_GPI_G5 -> O-phosphoethanolamine + YFL025C_GPI_G6  (endoplasmic reticulum)

2754. YHR188C_DSB_GPI_the lipid moiety is further changed to ceramide consisting of PHS with a hydroxy-C26 fatty acid_Cwh43p_Gpi7p_Mcd4p_complex (YHR188C_GPIRV_sec_Cwh43p_Gpi7p_Mcd4p_complex)
   ceramide-3 (C26) + YHR188C_DSB_GPI_G4 -> diglyceride (1-26:0, 2-16:0) + YHR188C_DSB_GPI_G5  (endoplasmic reticulum)

2755. YHR188C_DSB_GPI_removes a PEtN on the second mannose_Ted1p (YHR188C_GPIRVI_sec_Ted1p_complex)
   H2O + YHR188C_DSB_GPI_G5 -> O-phosphoethanolamine + YHR188C_DSB_GPI_G6  (endoplasmic reticulum)

2756. YLR088W_GPI_the lipid moiety is further changed to ceramide consisting of PHS with a hydroxy-C26 fatty acid_Cwh43p_Gpi7p_Mcd4p_complex (YLR088W_GPIRV_sec_Cwh43p_Gpi7p_Mcd4p_complex)
   ceramide-3 (C26) + YLR088W_GPI_G4 -> diglyceride (1-26:0, 2-16:0) + YLR088W_GPI_G5  (endoplasmic reticulum)

2757. YLR088W_GPI_removes a PEtN on the second mannose_Ted1p (YLR088W_GPIRVI_sec_Ted1p_complex)
   H2O + YLR088W_GPI_G5 -> O-phosphoethanolamine + YLR088W_GPI_G6  (endoplasmic reticulum)

2758. YLR459W_GPI_the lipid moiety is further changed to ceramide consisting of PHS with a hydroxy-C26 fatty acid_Cwh43p_Gpi7p_Mcd4p_complex (YLR459W_GPIRV_sec_Cwh43p_Gpi7p_Mcd4p_complex)
   ceramide-3 (C26) + YLR459W_GPI_G4 -> diglyceride (1-26:0, 2-16:0) + YLR459W_GPI_G5  (endoplasmic reticulum)

2759. YLR459W_GPI_removes a PEtN on the second mannose_Ted1p (YLR459W_GPIRVI_sec_Ted1p_complex)
   H2O + YLR459W_GPI_G5 -> O-phosphoethanolamine + YLR459W_GPI_G6  (endoplasmic reticulum)

2760. dummyER_DSB_GPI_the lipid moiety is further changed to ceramide consisting of PHS with a hydroxy-C26 fatty acid_Cwh43p_Gpi7p_Mcd4p_complex (dummyER_GPIRV_sec_Cwh43p_Gpi7p_Mcd4p_complex)
   0.0197254 ceramide-3 (C26) + dummyER_DSB_GPI_G4 -> 0.0197254 diglyceride (1-26:0, 2-16:0) + dummyER_DSB_GPI_G5  (endoplasmic reticulum)

2761. dummyER_DSB_GPI_removes a PEtN on the second mannose_Ted1p (dummyER_GPIRVI_sec_Ted1p_complex)
   0.0197254 H2O + dummyER_DSB_GPI_G5 -> 0.0197254 O-phosphoethanolamine + dummyER_DSB_GPI_G6  (endoplasmic reticulum)

2762. IPS phospholipase C (r_0597)
   H2O + mannosylinositol phosphorylceramide A (C26) -> ceramide-1 (C26) + mannose-1D-myo-inositol 1-phosphate  (endoplasmic reticulum)
   Genes: ISC1

2763. IPS phospholipase C (r_0598)
   H2O + mannosylinositol phosphorylceramide B' (C24) -> ceramide-2' (C24) + mannose-1D-myo-inositol 1-phosphate  (endoplasmic reticulum)
   Genes: ISC1

2764. IPS phospholipase C (r_0599)
   H2O + mannosylinositol phosphorylceramide B' (C26) -> ceramide-2' (C26) + mannose-1D-myo-inositol 1-phosphate  (endoplasmic reticulum)
   Genes: ISC1

2765. IPS phospholipase C (r_0600)
   H2O + mannosylinositol phosphorylceramide B (C24) -> ceramide-2 (C24) + mannose-1D-myo-inositol 1-phosphate  (endoplasmic reticulum)
   Genes: ISC1

2766. IPS phospholipase C (r_0601)
   H2O + mannosylinositol phosphorylceramide B (C26) -> ceramide-2 (C26) + mannose-1D-myo-inositol 1-phosphate  (endoplasmic reticulum)
   Genes: ISC1

2767. IPS phospholipase C (r_0602)
   H2O + mannosylinositol phosphorylceramide C (C24) -> ceramide-3 (C24) + mannose-1D-myo-inositol 1-phosphate  (endoplasmic reticulum)
   Genes: ISC1

2768. IPS phospholipase C (r_0603)
   H2O + mannosylinositol phosphorylceramide C (C26) -> ceramide-3 (C26) + mannose-1D-myo-inositol 1-phosphate  (endoplasmic reticulum)
   Genes: ISC1

2769. IPS phospholipase C (r_0604)
   H2O + mannosylinositol phosphorylceramide D (C24) -> ceramide-4 (C24) + mannose-1D-myo-inositol 1-phosphate  (endoplasmic reticulum)
   Genes: ISC1

2770. IPS phospholipase C (r_0605)
   H2O + mannosylinositol phosphorylceramide D (C26) -> ceramide-4 (C26) + mannose-1D-myo-inositol 1-phosphate  (endoplasmic reticulum)
   Genes: ISC1

2771. IPS phospholipase C (r_0606)
   H2O + inositol phosphomannosylinositol phosphoceramide A (C24) -> ceramide-1 (C24) + mannose-(1D-myo-inositol 1-phosphate)2  (endoplasmic reticulum)
   Genes: ISC1

2772. IPS phospholipase C (r_0607)
   H2O + inositol phosphomannosylinositol phosphoceramide A (C26) -> ceramide-1 (C26) + mannose-(1D-myo-inositol 1-phosphate)2  (endoplasmic reticulum)
   Genes: ISC1

2773. IPS phospholipase C (r_0608)
   H2O + inositol phosphomannosylinositol phosphoceramide B' (C24) -> ceramide-2' (C24) + mannose-(1D-myo-inositol 1-phosphate)2  (endoplasmic reticulum)
   Genes: ISC1

2774. IPS phospholipase C (r_0609)
   H2O + inositol phosphomannosylinositol phosphoceramide B' (C26) -> ceramide-2' (C26) + mannose-(1D-myo-inositol 1-phosphate)2  (endoplasmic reticulum)
   Genes: ISC1

2775. IPS phospholipase C (r_0610)
   H2O + inositol phosphomannosylinositol phosphoceramide B (C24) -> ceramide-2 (C24) + mannose-(1D-myo-inositol 1-phosphate)2  (endoplasmic reticulum)
   Genes: ISC1

2776. IPS phospholipase C (r_0611)
   H2O + inositol phosphomannosylinositol phosphoceramide B (C26) -> ceramide-2 (C26) + mannose-(1D-myo-inositol 1-phosphate)2  (endoplasmic reticulum)
   Genes: ISC1

2777. IPS phospholipase C (r_0612)
   H2O + inositol phosphomannosylinositol phosphoceramide C (C24) -> ceramide-3 (C24) + mannose-(1D-myo-inositol 1-phosphate)2  (endoplasmic reticulum)
   Genes: ISC1

2778. IPS phospholipase C (r_0613)
   H2O + inositol phosphomannosylinositol phosphoceramide C (C26) -> ceramide-3 (C26) + mannose-(1D-myo-inositol 1-phosphate)2  (endoplasmic reticulum)
   Genes: ISC1

2779. IPS phospholipase C (r_0614)
   H2O + inositol phosphomannosylinositol phosphoceramide D (C24) -> ceramide-4 (C24) + mannose-(1D-myo-inositol 1-phosphate)2  (endoplasmic reticulum)
   Genes: ISC1

2780. IPS phospholipase C (r_0615)
   H2O + inositol phosphomannosylinositol phosphoceramide D (C26) -> ceramide-4 (C26) + mannose-(1D-myo-inositol 1-phosphate)2  (endoplasmic reticulum)
   Genes: ISC1

2781. IPS phospholipase C (r_0616)
   H2O + inositol-P-ceramide A (C24) -> 1D-myo-inositol 3-phosphate + ceramide-1 (C24)  (mitochondrion)
   Genes: ISC1

2782. IPS phospholipase C (r_0617)
   H2O + inositol-P-ceramide A (C26) -> 1D-myo-inositol 3-phosphate + ceramide-1 (C26)  (mitochondrion)
   Genes: ISC1

2783. IPS phospholipase C (r_0618)
   H2O + inositol-P-ceramide B' (C24) -> 1D-myo-inositol 3-phosphate + ceramide-2' (C24)  (mitochondrion)
   Genes: ISC1

2784. IPS phospholipase C (r_0619)
   H2O + inositol-P-ceramide B' (C26) -> 1D-myo-inositol 3-phosphate + ceramide-2' (C26)  (mitochondrion)
   Genes: ISC1

2785. IPS phospholipase C (r_0620)
   H2O + inositol-P-ceramide B (C24) -> 1D-myo-inositol 3-phosphate + ceramide-2 (C24)  (mitochondrion)
   Genes: ISC1

2786. IPS phospholipase C (r_0621)
   H2O + inositol-P-ceramide B (C26) -> 1D-myo-inositol 3-phosphate + ceramide-2 (C26)  (mitochondrion)
   Genes: ISC1

2787. IPS phospholipase C (r_0622)
   H2O + inositol-P-ceramide C (C24) -> 1D-myo-inositol 3-phosphate + ceramide-3 (C24)  (mitochondrion)
   Genes: ISC1

2788. IPS phospholipase C (r_0623)
   H2O + inositol-P-ceramide C (C26) -> 1D-myo-inositol 3-phosphate + ceramide-3 (C26)  (mitochondrion)
   Genes: ISC1

2789. IPS phospholipase C (r_0624)
   H2O + inositol-P-ceramide D (C24) -> 1D-myo-inositol 3-phosphate + ceramide-4 (C24)  (mitochondrion)
   Genes: ISC1

2790. IPS phospholipase C (r_0625)
   H2O + inositol-P-ceramide D (C26) -> 1D-myo-inositol 3-phosphate + ceramide-4 (C26)  (mitochondrion)
   Genes: ISC1

2791. IPS phospholipase C (r_0626)
   H2O + mannosylinositol phosphorylceramide A (C24) -> ceramide-1 (C24) + mannose-1D-myo-inositol 1-phosphate  (mitochondrion)
   Genes: ISC1

2792. IPS phospholipase C (r_0627)
   H2O + mannosylinositol phosphorylceramide A (C26) -> ceramide-1 (C26) + mannose-1D-myo-inositol 1-phosphate  (mitochondrion)
   Genes: ISC1

2793. IPS phospholipase C (r_0628)
   H2O + mannosylinositol phosphorylceramide B' (C24) -> ceramide-2' (C24) + mannose-1D-myo-inositol 1-phosphate  (mitochondrion)
   Genes: ISC1

2794. IPS phospholipase C (r_0629)
   H2O + mannosylinositol phosphorylceramide B' (C26) -> ceramide-2' (C26) + mannose-1D-myo-inositol 1-phosphate  (mitochondrion)
   Genes: ISC1

2795. IPS phospholipase C (r_0630)
   H2O + mannosylinositol phosphorylceramide B (C24) -> ceramide-2 (C24) + mannose-1D-myo-inositol 1-phosphate  (mitochondrion)
   Genes: ISC1

2796. IPS phospholipase C (r_0631)
   H2O + mannosylinositol phosphorylceramide B (C26) -> ceramide-2 (C26) + mannose-1D-myo-inositol 1-phosphate  (mitochondrion)
   Genes: ISC1

2797. IPS phospholipase C (r_0632)
   H2O + mannosylinositol phosphorylceramide C (C24) -> ceramide-3 (C24) + mannose-1D-myo-inositol 1-phosphate  (mitochondrion)
   Genes: ISC1

2798. IPS phospholipase C (r_0633)
   H2O + mannosylinositol phosphorylceramide C (C26) -> ceramide-3 (C26) + mannose-1D-myo-inositol 1-phosphate  (mitochondrion)
   Genes: ISC1

2799. IPS phospholipase C (r_0634)
   H2O + mannosylinositol phosphorylceramide D (C24) -> ceramide-4 (C24) + mannose-1D-myo-inositol 1-phosphate  (mitochondrion)
   Genes: ISC1

2800. IPS phospholipase C (r_0635)
   H2O + mannosylinositol phosphorylceramide D (C26) -> ceramide-4 (C26) + mannose-1D-myo-inositol 1-phosphate  (mitochondrion)
   Genes: ISC1

2801. IPS phospholipase C (r_0636)
   H2O + inositol phosphomannosylinositol phosphoceramide A (C24) -> ceramide-1 (C24) + mannose-(1D-myo-inositol 1-phosphate)2  (mitochondrion)
   Genes: ISC1

2802. IPS phospholipase C (r_0637)
   H2O + inositol phosphomannosylinositol phosphoceramide A (C26) -> ceramide-1 (C26) + mannose-(1D-myo-inositol 1-phosphate)2  (mitochondrion)
   Genes: ISC1

2803. IPS phospholipase C (r_0638)
   H2O + inositol phosphomannosylinositol phosphoceramide B' (C24) -> ceramide-2' (C24) + mannose-(1D-myo-inositol 1-phosphate)2  (mitochondrion)
   Genes: ISC1

2804. IPS phospholipase C (r_0639)
   H2O + inositol phosphomannosylinositol phosphoceramide B' (C26) -> ceramide-2' (C26) + mannose-(1D-myo-inositol 1-phosphate)2  (mitochondrion)
   Genes: ISC1

2805. IPS phospholipase C (r_0640)
   H2O + inositol phosphomannosylinositol phosphoceramide B (C24) -> ceramide-2 (C24) + mannose-(1D-myo-inositol 1-phosphate)2  (mitochondrion)
   Genes: ISC1

2806. IPS phospholipase C (r_0641)
   H2O + inositol phosphomannosylinositol phosphoceramide B (C26) -> ceramide-2 (C26) + mannose-(1D-myo-inositol 1-phosphate)2  (mitochondrion)
   Genes: ISC1

2807. IPS phospholipase C (r_0642)
   H2O + inositol phosphomannosylinositol phosphoceramide C (C24) -> ceramide-3 (C24) + mannose-(1D-myo-inositol 1-phosphate)2  (mitochondrion)
   Genes: ISC1

2808. IPS phospholipase C (r_0643)
   H2O + inositol phosphomannosylinositol phosphoceramide C (C26) -> ceramide-3 (C26) + mannose-(1D-myo-inositol 1-phosphate)2  (mitochondrion)
   Genes: ISC1

2809. IPS phospholipase C (r_0644)
   H2O + inositol phosphomannosylinositol phosphoceramide D (C24) -> ceramide-4 (C24) + mannose-(1D-myo-inositol 1-phosphate)2  (mitochondrion)
   Genes: ISC1

2810. IPS phospholipase C (r_0645)
   H2O + inositol phosphomannosylinositol phosphoceramide D (C26) -> ceramide-4 (C26) + mannose-(1D-myo-inositol 1-phosphate)2  (mitochondrion)
   Genes: ISC1

2811. IPS phospholipase C (r_0646)
   H2O + inositol-P-ceramide A (C24) -> ceramide-1 (C24) + 1D-myo-inositol 1-phosphate  (endoplasmic reticulum)
   Genes: ISC1

2812. IPS phospholipase C (r_0647)
   H2O + inositol-P-ceramide A (C26) -> ceramide-1 (C26) + 1D-myo-inositol 1-phosphate  (endoplasmic reticulum)
   Genes: ISC1

2813. IPS phospholipase C (r_0648)
   H2O + inositol-P-ceramide B' (C24) -> ceramide-2' (C24) + 1D-myo-inositol 1-phosphate  (endoplasmic reticulum)
   Genes: ISC1

2814. IPS phospholipase C (r_0649)
   H2O + inositol-P-ceramide B' (C26) -> ceramide-2' (C26) + 1D-myo-inositol 1-phosphate  (endoplasmic reticulum)
   Genes: ISC1

2815. IPS phospholipase C (r_0650)
   H2O + inositol-P-ceramide B (C24) -> ceramide-2 (C24) + 1D-myo-inositol 1-phosphate  (endoplasmic reticulum)
   Genes: ISC1

2816. IPS phospholipase C (r_0651)
   H2O + inositol-P-ceramide B (C26) -> ceramide-2 (C26) + 1D-myo-inositol 1-phosphate  (endoplasmic reticulum)
   Genes: ISC1

2817. IPS phospholipase C (r_0652)
   H2O + inositol-P-ceramide C (C24) -> ceramide-3 (C24) + 1D-myo-inositol 1-phosphate  (endoplasmic reticulum)
   Genes: ISC1

2818. IPS phospholipase C (r_0653)
   H2O + inositol-P-ceramide C (C26) -> ceramide-3 (C26) + 1D-myo-inositol 1-phosphate  (endoplasmic reticulum)
   Genes: ISC1

2819. IPS phospholipase C (r_0654)
   H2O + inositol-P-ceramide D (C24) -> ceramide-4 (C24) + 1D-myo-inositol 1-phosphate  (endoplasmic reticulum)
   Genes: ISC1

2820. IPS phospholipase C (r_0655)
   H2O + inositol-P-ceramide D (C26) -> ceramide-4 (C26) + 1D-myo-inositol 1-phosphate  (endoplasmic reticulum)
   Genes: ISC1

2821. L-asparaginase (r_0680_1)
   H2O + L-asparagine -> ammonium + L-aspartate  (extracellular)
   Genes: ASP3-1

2822. L-asparaginase (r_0680_2)
   H2O + L-asparagine -> ammonium + L-aspartate  (extracellular)
   Genes: ASP3-2

2823. L-asparaginase (r_0680_3)
   H2O + L-asparagine -> ammonium + L-aspartate  (extracellular)
   Genes: ASP3-3

2824. L-asparaginase (r_0680_4)
   H2O + L-asparagine -> ammonium + L-aspartate  (extracellular)
   Genes: ASP3-4

2825. L-hydroxyproline reductase (NADP) (r_0687)
   2 H+ + NADPH + 1-pyrroline-3-hydroxy-5-carboxylic acid -> NADP(+) + L-proline  (cytoplasm)
   Genes: PRO3

2826. L-sorbitol dehydrogenase (L-sorbose-producing) (r_0691)
   NAD + L-glucitol -> H+ + NADH + L-sorbose  (cytoplasm)
   Genes: SOR1

2827. D-Iditol:NAD+ 2-oxidoreductase (r_4221_rvs)
   H+ + NADH + L-sorbose -> NAD + L-iditol  (cytoplasm)
   Genes: SOR2

2828. D-Iditol:NAD+ 2-oxidoreductase (r_4221_fwd)
   NAD + L-iditol -> H+ + NADH + L-sorbose  (cytoplasm)
   Genes: SOR2

2829. L-threonine deaminase (r_0693)
   L-threonine -> 2-oxobutanoate + ammonium  (mitochondrion)
   Genes: ILV1

2830. lanosterol synthase (r_0698)
   (S)-2,3-epoxysqualene -> lanosterol  (cytoplasm)
   Genes: ERG7

2831. cytochrome P450 lanosterol 14-alpha-demethylase (NADP) (r_0317)
   2 H+ + 3 NADPH + 3 oxygen + lanosterol -> formate + 4 H2O + 3 NADP(+) + 4,4-dimethyl-5alpha-cholesta-8,14,24-trien-3beta-ol  (cytoplasm)
   Genes: ERG11 and NCP1

2832. C-14 sterol reductase (r_0231)
   H+ + NADPH + 4,4-dimethyl-5alpha-cholesta-8,14,24-trien-3beta-ol -> NADP(+) + 14-demethyllanosterol  (cytoplasm)
   Genes: ERG24

2833. C-4 sterol methyl oxidase (4,4-dimethylzymosterol) (r_0241)
   3 H+ + 3 NADPH + 3 oxygen + 14-demethyllanosterol -> 4 H2O + 3 NADP(+) + 4beta-methylzymosterol-4alpha-carboxylic acid  (cytoplasm)
   Genes: ERG25

2834. C-3 sterol dehydrogenase (4-methylzymosterol) (r_0235)
   NAD + 4beta-methylzymosterol-4alpha-carboxylic acid -> H+ + NADH + carbon dioxide + 3-dehydro-4-methylzymosterol  (cytoplasm)
   Genes: ERG26

2835. C-3 sterol keto reductase (4-methylzymosterol) (r_0236)
   H+ + NADPH + 3-dehydro-4-methylzymosterol -> NADP(+) + 4alpha-methylzymosterol  (cytoplasm)
   Genes: ERG27

2836. C-4 methyl sterol oxidase (r_0238)
   H+ + NADPH + oxygen + 4alpha-methylzymosterol -> H2O + NADP(+) + zymosterol intermediate 1a  (cytoplasm)
   Genes: ERG25

2837. C-4 methyl sterol oxidase (r_0239)
   H+ + NADPH + oxygen + zymosterol intermediate 1a -> 2 H2O + NADP(+) + zymosterol intermediate 1b  (cytoplasm)
   Genes: ERG25

2838. C-4 methyl sterol oxidase (r_0240)
   H+ + NADPH + oxygen + zymosterol intermediate 1b -> H2O + NADP(+) + zymosterol intermediate 1c  (cytoplasm)
   Genes: ERG25

2839. lysyl-tRNA synthetase (r_0712)
   ATP + L-lysine + tRNA(Lys) -> AMP + diphosphate + Lys-tRNA(Lys)  (mitochondrion)
   Genes: MSK1

2840. MIPC synthase (r_0747_1)
   GDP-alpha-D-mannose + inositol-P-ceramide A (C24) -> GDP + mannosylinositol phosphorylceramide A (C24)  (Golgi)
   Genes: CSG2 and CSH1

2841. MIPC synthase (r_0747_2)
   GDP-alpha-D-mannose + inositol-P-ceramide A (C24) -> GDP + mannosylinositol phosphorylceramide A (C24)  (Golgi)
   Genes: CSG2 and SUR1

2842. MIPC synthase (r_0748_1)
   GDP-alpha-D-mannose + inositol-P-ceramide A (C26) -> GDP + mannosylinositol phosphorylceramide A (C26)  (Golgi)
   Genes: CSG2 and CSH1

2843. MIPC synthase (r_0748_2)
   GDP-alpha-D-mannose + inositol-P-ceramide A (C26) -> GDP + mannosylinositol phosphorylceramide A (C26)  (Golgi)
   Genes: CSG2 and SUR1

2844. MIPC synthase (r_0749_1)
   GDP-alpha-D-mannose + inositol-P-ceramide B' (C24) -> GDP + mannosylinositol phosphorylceramide B' (C24)  (Golgi)
   Genes: CSG2 and CSH1

2845. MIPC synthase (r_0749_2)
   GDP-alpha-D-mannose + inositol-P-ceramide B' (C24) -> GDP + mannosylinositol phosphorylceramide B' (C24)  (Golgi)
   Genes: CSG2 and SUR1

2846. MIPC synthase (r_0750_1)
   GDP-alpha-D-mannose + inositol-P-ceramide B' (C26) -> GDP + mannosylinositol phosphorylceramide B' (C26)  (Golgi)
   Genes: CSG2 and CSH1

2847. MIPC synthase (r_0750_2)
   GDP-alpha-D-mannose + inositol-P-ceramide B' (C26) -> GDP + mannosylinositol phosphorylceramide B' (C26)  (Golgi)
   Genes: CSG2 and SUR1

2848. MIPC synthase (r_0751_1)
   GDP-alpha-D-mannose + inositol-P-ceramide B (C24) -> GDP + mannosylinositol phosphorylceramide B (C24)  (Golgi)
   Genes: CSG2 and CSH1

2849. MIPC synthase (r_0751_2)
   GDP-alpha-D-mannose + inositol-P-ceramide B (C24) -> GDP + mannosylinositol phosphorylceramide B (C24)  (Golgi)
   Genes: CSG2 and SUR1

2850. MIPC synthase (r_0752_1)
   GDP-alpha-D-mannose + inositol-P-ceramide B (C26) -> GDP + mannosylinositol phosphorylceramide B (C26)  (Golgi)
   Genes: CSG2 and CSH1

2851. MIPC synthase (r_0752_2)
   GDP-alpha-D-mannose + inositol-P-ceramide B (C26) -> GDP + mannosylinositol phosphorylceramide B (C26)  (Golgi)
   Genes: CSG2 and SUR1

2852. MIPC synthase (r_0753_1)
   GDP-alpha-D-mannose + inositol-P-ceramide C (C24) -> GDP + mannosylinositol phosphorylceramide C (C24)  (Golgi)
   Genes: CSG2 and CSH1

2853. MIPC synthase (r_0753_2)
   GDP-alpha-D-mannose + inositol-P-ceramide C (C24) -> GDP + mannosylinositol phosphorylceramide C (C24)  (Golgi)
   Genes: CSG2 and SUR1

2854. MIPC synthase (r_0754_1)
   GDP-alpha-D-mannose + inositol-P-ceramide C (C26) -> GDP + mannosylinositol phosphorylceramide C (C26)  (Golgi)
   Genes: CSG2 and CSH1

2855. MIPC synthase (r_0754_2)
   GDP-alpha-D-mannose + inositol-P-ceramide C (C26) -> GDP + mannosylinositol phosphorylceramide C (C26)  (Golgi)
   Genes: CSG2 and SUR1

2856. MIPC synthase (r_0755_1)
   GDP-alpha-D-mannose + inositol-P-ceramide D (C24) -> GDP + mannosylinositol phosphorylceramide D (C24)  (Golgi)
   Genes: CSG2 and CSH1

2857. MIPC synthase (r_0755_2)
   GDP-alpha-D-mannose + inositol-P-ceramide D (C24) -> GDP + mannosylinositol phosphorylceramide D (C24)  (Golgi)
   Genes: CSG2 and SUR1

2858. MIPC synthase (r_0756_1)
   GDP-alpha-D-mannose + inositol-P-ceramide D (C26) -> GDP + mannosylinositol phosphorylceramide D (C26)  (Golgi)
   Genes: CSG2 and CSH1

2859. MIPC synthase (r_0756_2)
   GDP-alpha-D-mannose + inositol-P-ceramide D (C26) -> GDP + mannosylinositol phosphorylceramide D (C26)  (Golgi)
   Genes: CSG2 and SUR1

2860. NAD diphosphatase (r_0764)
   NAD + H2O -> 2 H+ + AMP + NMN  (peroxisome)
   Genes: NPY1

2861. NAD kinase (r_0765_1)
   NAD + ATP -> H+ + NADP(+) + ADP  (cytoplasm)
   Genes: YEF1

2862. NAD kinase (r_0765_2)
   NAD + ATP -> H+ + NADP(+) + ADP  (cytoplasm)
   Genes: UTR1

2863. NAD kinase (r_0766_1)
   NAD + ATP -> H+ + NADP(+) + ADP  (mitochondrion)
   Genes: YEF1

2864. NAD kinase (r_0766_2)
   NAD + ATP -> H+ + NADP(+) + ADP  (mitochondrion)
   Genes: UTR1

2865. NAD kinase (r_0766_3)
   NAD + ATP -> H+ + NADP(+) + ADP  (mitochondrion)
   Genes: POS5

2866. NAD nucleosidase nuclear (r_0767_1)
   H2O + NAD -> H+ + ADP-ribose + nicotinamide  (nucleus)
   Genes: SIR2

2867. NAD nucleosidase nuclear (r_0767_2)
   H2O + NAD -> H+ + ADP-ribose + nicotinamide  (nucleus)
   Genes: HST4

2868. NAD nucleosidase nuclear (r_0767_3)
   H2O + NAD -> H+ + ADP-ribose + nicotinamide  (nucleus)
   Genes: HST1

2869. NAD nucleosidase nuclear (r_0767_4)
   H2O + NAD -> H+ + ADP-ribose + nicotinamide  (nucleus)
   Genes: HST3

2870. NAD nucleosidase nuclear (r_0767_5)
   H2O + NAD -> H+ + ADP-ribose + nicotinamide  (nucleus)
   Genes: HST2

2871. NADH kinase (r_0771_1)
   NADH + ATP -> H+ + NADPH + ADP  (cytoplasm)
   Genes: YEF1

2872. NADH kinase (r_0771_2)
   NADH + ATP -> H+ + NADPH + ADP  (cytoplasm)
   Genes: UTR1

2873. NADH kinase mitochondrial (r_0772_1)
   NADH + ATP -> H+ + NADPH + ADP  (mitochondrion)
   Genes: YEF1

2874. NADH kinase mitochondrial (r_0772_2)
   NADH + ATP -> H+ + NADPH + ADP  (mitochondrion)
   Genes: UTR1

2875. NADH kinase mitochondrial (r_0772_3)
   NADH + ATP -> H+ + NADPH + ADP  (mitochondrion)
   Genes: POS5

2876. NADH:ubiquinone oxidoreductase (r_0773)
   H+ + NADH + ubiquinone-6 -> NAD + ubiquinol-6  (mitochondrion)
   Genes: NDI1

2877. NAPRtase (r_0775)
   H+ + nicotinate + PRPP -> diphosphate + nicotinic acid D-ribonucleotide  (mitochondrion)
   Genes: NPT1

2878. nicotinamide-nucleotide adenylyltransferase (r_0784_1)
   ATP + H+ + NMN -> diphosphate + NAD  (nucleus)
   Genes: NMA2

2879. nicotinamide-nucleotide adenylyltransferase (r_0784_2)
   ATP + H+ + NMN -> diphosphate + NAD  (nucleus)
   Genes: NMA1

2880. nicotinate-nucleotide diphosphorylase (carboxylating) (r_0787)
   2 H+ + PRPP + quinolinate -> carbon dioxide + diphosphate + nicotinic acid D-ribonucleotide  (mitochondrion)
   Genes: BNA6

2881. nucleoside diphosphatase (r_0788)
   H2O + ADP -> H+ + phosphate + AMP  (cytoplasm)
   Genes: YND1

2882. nucleoside diphosphatase (r_0789)
   H2O + GDP -> H+ + phosphate + GMP  (cytoplasm)
   Genes: YND1

2883. nucleoside diphosphatase (r_0790)
   UDP + H2O -> H+ + phosphate + UMP  (cytoplasm)
   Genes: YND1

2884. nucleoside diphosphatase (r_0791)
   H2O + UDP -> H+ + phosphate + UMP  (Golgi)
   Genes: GDA1

2885. nucleoside diphosphate kinase (r_0800)
   ATP + GDP -> ADP + GTP  (cytoplasm)
   Genes: YNK1

2886. nucleoside triphosphatase (r_0804_1)
   H2O + GTP -> H+ + phosphate + GDP  (cytoplasm)
   Genes: FUN12

2887. nucleoside triphosphatase (r_0804_2)
   H2O + GTP -> H+ + phosphate + GDP  (cytoplasm)
   Genes: DNM1

2888. nucleoside triphosphatase (r_0804_3)
   H2O + GTP -> H+ + phosphate + GDP  (cytoplasm)
   Genes: YND1

2889. nucleoside-diphosphatase (GDP), Golgi (r_0810)
   GDP + H2O -> H+ + phosphate + GMP  (Golgi)
   Genes: GDA1

2890. nucleoside-diphosphate kinase (ATP:UDP) (r_0811)
   UDP + ATP -> ADP + UTP  (cytoplasm)
   Genes: YNK1

2891. phenylalanyl-tRNA synthetase (r_0853)
   ATP + L-phenylalanine + tRNA(Phe) -> AMP + diphosphate + Phe-tRNA(Phe)  (mitochondrion)
   Genes: MSF1

2892. porphobilinogen synthase (r_0935)
   2 5-aminolevulinate -> H+ + 2 H2O + porphobilinogen  (cytoplasm)
   Genes: HEM2

2893. hydroxymethylbilane synthase (r_0557)
   H2O + 4 porphobilinogen -> 4 ammonium + preuroporphyrinogen  (cytoplasm)
   Genes: HEM3

2894. uroporphyrinogen-III synthase (r_1083)
   preuroporphyrinogen -> H2O + uroporphyrinogen III  (cytoplasm)
   Genes: HEM4

2895. uroporphyrinogen decarboxylase (uroporphyrinogen III) (r_1081)
   4 H+ + uroporphyrinogen III -> 4 carbon dioxide + coproporphyrinogen III  (cytoplasm)
   Genes: HEM12

2896. coproporphyrinogen oxidase (O2 required) (r_0304)
   2 H+ + oxygen + coproporphyrinogen III -> 2 H2O + 2 carbon dioxide + protoporphyrinogen  (cytoplasm)
   Genes: HEM13

2897. proline oxidase (NAD) (r_0940)
   FAD + L-proline -> 1-pyrroline-5-carboxylate + FADH2  (mitochondrion)
   Genes: PUT1

2898. protoporphyrinogen oxidase (r_0942)
   3 oxygen + 2 protoporphyrinogen -> 6 H2O + 2 protoporphyrin  (mitochondrion)
   Genes: HEM14

2899. ferrochelatase (r_0436)
   iron(2+) + protoporphyrin -> 2 H+ + ferroheme b  (mitochondrion)
   Genes: HEM15

2900. Heme O synthase (r_0531)
   H2O + ferroheme b + farnesyl diphosphate -> diphosphate + heme o  (mitochondrion)
   Genes: COX10

2901. heme O monooxygenase (r_0530_1)
   NADH + oxygen + heme o -> H2O + NAD + heme a  (mitochondrion)
   Genes: COX15

2902. heme O monooxygenase (r_0530_2)
   NADH + oxygen + heme o -> H2O + NAD + heme a  (mitochondrion)
   Genes: ARH1 and YAH1

2903. Cytochrome c apocytochrome-c-lyase (r_4152_1_rvs)
   ferroheme b + Apocytochrome c -> Cytochrome c  (mitochondrion)
   Genes: CYC3

2904. Cytochrome c apocytochrome-c-lyase (r_4152_1_fwd)
   Cytochrome c -> ferroheme b + Apocytochrome c  (mitochondrion)
   Genes: CYC3

2905. Cytochrome c apocytochrome-c-lyase (r_4152_2_rvs)
   ferroheme b + Apocytochrome c -> Cytochrome c  (mitochondrion)
   Genes: CYT2

2906. Cytochrome c apocytochrome-c-lyase (r_4152_2_fwd)
   Cytochrome c -> ferroheme b + Apocytochrome c  (mitochondrion)
   Genes: CYT2

2907. purine-nucleoside phosphorylase (r_0943)
   phosphate + nicotinamide ribose -> H+ + nicotinamide + alpha-D-ribose 1-phosphate(2-)  (cytoplasm)
   Genes: URH1 and MEU1 and PNP1

2908. riboflavin kinase (r_0966)
   ATP + riboflavin -> H+ + ADP + FMN  (mitochondrion)
   Genes: FMN1

2909. FMN adenylyltransferase (r_1790)
   H+ + ATP + FMN -> diphosphate + FAD  (mitochondrion)
   Genes: FAD1

2910. ribonucleotide reductase (r_0975_1)
   ADP + TRX1 -> H2O + dADP + TRX1 disulphide  (nucleus)
   Genes: RNR1

2911. ribonucleotide reductase (r_0975_2)
   ADP + TRX1 -> H2O + dADP + TRX1 disulphide  (nucleus)
   Genes: RNR4

2912. ribonucleotide reductase (r_0975_3)
   ADP + TRX1 -> H2O + dADP + TRX1 disulphide  (nucleus)
   Genes: RNR3

2913. ribonucleotide reductase (r_0975_4)
   ADP + TRX1 -> H2O + dADP + TRX1 disulphide  (nucleus)
   Genes: RNR2

2914. ribonucleotide reductase (r_0977_1)
   TRX1 + CDP -> H2O + TRX1 disulphide + dCDP  (nucleus)
   Genes: RNR1

2915. ribonucleotide reductase (r_0977_2)
   TRX1 + CDP -> H2O + TRX1 disulphide + dCDP  (nucleus)
   Genes: RNR4

2916. ribonucleotide reductase (r_0977_3)
   TRX1 + CDP -> H2O + TRX1 disulphide + dCDP  (nucleus)
   Genes: RNR3

2917. ribonucleotide reductase (r_0977_4)
   TRX1 + CDP -> H2O + TRX1 disulphide + dCDP  (nucleus)
   Genes: RNR2

2918. ribonucleotide reductase (r_0979_1)
   TRX1 + GDP -> H2O + TRX1 disulphide + dGDP  (nucleus)
   Genes: RNR1

2919. ribonucleotide reductase (r_0979_2)
   TRX1 + GDP -> H2O + TRX1 disulphide + dGDP  (nucleus)
   Genes: RNR4

2920. ribonucleotide reductase (r_0979_3)
   TRX1 + GDP -> H2O + TRX1 disulphide + dGDP  (nucleus)
   Genes: RNR3

2921. ribonucleotide reductase (r_0979_4)
   TRX1 + GDP -> H2O + TRX1 disulphide + dGDP  (nucleus)
   Genes: RNR2

2922. ribosylnicotinamide kinase (r_0983)
   ATP + nicotinamide ribose -> H+ + ADP + NMN  (cytoplasm)
   Genes: NRK1

2923. nicotinamide-nucleotide adenylyltransferase (r_0783_1)
   H+ + ATP + NMN -> NAD + diphosphate  (cytoplasm)
   Genes: POF1

2924. nicotinamide-nucleotide adenylyltransferase (r_0783_2)
   H+ + ATP + NMN -> NAD + diphosphate  (cytoplasm)
   Genes: NMA1

2925. squalene epoxidase (NAD) (r_1010)
   H+ + oxygen + NADH + squalene -> H2O + (S)-2,3-epoxysqualene + NAD  (endoplasmic reticulum)
   Genes: ERG1

2926. squalene epoxidase (NADP) (r_1011)
   H+ + NADPH + oxygen + squalene -> NADP(+) + H2O + (S)-2,3-epoxysqualene  (endoplasmic reticulum)
   Genes: ERG1

2927. sucrose hydrolyzing enxyme (r_1024)
   H2O + sucrose -> D-glucose + D-fructose  (extracellular)
   Genes: SUC2

2928. thiamin diphosphatase (r_1032)
   2 H2O + TDP -> 2 phosphate + H+ + thiamine  (extracellular)
   Genes: PHO3

2929. thiamin phosphatase (r_1033)
   H2O + TMP -> phosphate + thiamine  (extracellular)
   Genes: PHO3

2930. thioredoxin (r_1037_1)
   TRX1 + hydrogen peroxide -> 2 H2O + TRX1 disulphide  (nucleus)
   Genes: TRX2 and DOT5

2931. thioredoxin (r_1037_2)
   TRX1 + hydrogen peroxide -> 2 H2O + TRX1 disulphide  (nucleus)
   Genes: DOT5 and TRX1

2932. threonyl-tRNA synthetase (r_1043)
   ATP + L-threonine + tRNA(Thr) -> AMP + diphosphate + Thr-tRNA(Thr)  (mitochondrion)
   Genes: MST1

2933. trans-pentaprenyltranstransferase (r_1047)
   isopentenyl diphosphate + pentaprenyl diphosphate -> diphosphate + hexaprenyl diphosphate  (mitochondrion)
   Genes: COQ1

2934. tryptophanyl-tRNA synthetase (r_1058)
   ATP + L-tryptophan + tRNA(Trp) -> AMP + diphosphate + Trp-tRNA(Trp)  (mitochondrion)
   Genes: MSW1

2935. tyrosyl-tRNA synthetase (r_1067)
   ATP + L-tyrosine + tRNA(Tyr) -> AMP + diphosphate + Tyr-tRNA(Tyr)  (mitochondrion)
   Genes: MSY1

2936. UMP kinase (r_1073)
   ATP + UMP -> ADP + UDP  (nucleus)
   Genes: URA6

2937. uridylate kinase (dUMP) (r_1080)
   ATP + dUMP -> ADP + dUDP  (nucleus)
   Genes: URA6

2938. xylose reductase (r_1093)
   H+ + NADPH + D-xylose -> NADP(+) + xylitol  (cytoplasm)
   Genes: GRE3

2939. 5'-nucleotidase (AMP) (r_1613)
   H2O + AMP -> phosphate + adenosine  (cytoplasm)

2940. 5-formyltetrahydrofolate:10-formyltetrahydrofolate isomerase (r_1624)
   H2O + ATP + 5-formyltetrahydrofolic acid -> H+ + phosphate + ADP + 10-formyl-THF  (cytoplasm)
   Genes: FAU1

2941. bicarbonate formation (r_1664)
   H2O + carbon dioxide <-> H+ + bicarbonate  (mitochondrion)

2942. threonylcarbamoyladenylate synthase in mitochondrion (r_4662)
   ATP + bicarbonate + L-threonine -> H2O + diphosphate + TC-AMP  (mitochondrion)

2943. bicarbonate formation (r_1665)
   H2O + carbon dioxide <-> H+ + bicarbonate  (nucleus)

2944. bicarbonate formation (r_1667_fwd)
   H2O + carbon dioxide -> H+ + bicarbonate  (cytoplasm)
   Genes: NCE103

2945. bicarbonate formation (r_1667_rvs)
   H+ + bicarbonate -> H2O + carbon dioxide  (cytoplasm)
   Genes: NCE103

2946. bicarbonate formation (r_1668)
   H2O + carbon dioxide <-> H+ + bicarbonate  (extracellular)

2947. CMP nucleosidase (r_1690)
   H2O + CMP -> cytosine + ribose-5-phosphate  (cytoplasm)

2948. cytosine deaminase (r_0318)
   H+ + H2O + cytosine -> ammonium + uracil  (cytoplasm)
   Genes: FCY1

2949. cytidylate kinase (CMP) (r_1703)
   CMP + ATP -> ADP + CDP  (cytoplasm)